A KEGG organism pathway
Organism: Devosia sp. SD17-2 (Prokaryotes > Bacteria > Alphaproteobacteria > Devosia)
Derived from the reference map by orthology, which does not show that the pathway is active here.
Only part of this genome's gene assignments is listed here.

## Reactions
* Glycine => Ammonia. Glycine + Tetrahydrofolate + NAD+ <=> 5,10-Methylenetetrahydrofolate + Ammonia + CO2 + NADH + H+ (R01221, EC 1.4.1.27). Catalysed by glycine cleavage system T protein (aminomethyltransferase): gcvT (NYQ88_16720).
* Acetate => Acetyl-CoA. ATP + Acetate + CoA <=> AMP + Diphosphate + Acetyl-CoA (R00235, EC 6.2.1.1). Catalysed by acetyl-CoA synthetase: acs (NYQ88_08370).
* N-Formylderivatives => Formate. 10-Formyltetrahydrofolate + H2O <=> Formate + Tetrahydrofolate (R00944, EC 3.5.1.10). Catalysed by formyltetrahydrofolate deformylase: purU (NYQ88_02135).

The pathway described above: Glyoxylate and dicarboxylate metabolism - Devosia sp. SD17-2
KEGG pathway devs00630
Class: Metabolism > Carbohydrate metabolism
